Model Exported from COBRA Toolbox (emilpaulitz/PCM): MetaCyc:stachyose degradation
Organism: Arabidopsis thaliana
4 reactions and 7 genes.

- UDP-Glucose <-> UDP-alpha-D-galactose in the chloroplast. UDPG epimerase (EC 5.1.3.2), encoded by LOC11427482.
- UDP-Glucose + alpha-D-Galactose 1-phosphate <-> UDP-alpha-D-galactose + 2 H+, proton + Glucose 1-phosphate in the chloroplast. UDP-glucose:alpha-D-galactose-1-phosphate uridylyltransferase (EC 2.7.7.12), no gene assigned. Evidence and GPR from Uniprot or BRENDA
- Uridine triphosphate + alpha-D-Galactose 1-phosphate <-> Diphosphate, Pyrophosphate + UDP-alpha-D-galactose + H+, proton in the chloroplast. UTP:alpha-D-galactose-1-phosphate uridylyltransferase (EC 2.7.7.10, 2.7.7.64), encoded by Potri.002G077400 or Potri.005G183200 or Potri.019G034400 or Potri.006G233200. Evidence and GPR from Uniprot or BRENDA
- Adenosine 5-triphosphate + H+, proton + alpha-D-Galactose <-> Adenosine 5-diphosphate + alpha-D-Galactose 1-phosphate in the chloroplast. ATP:alpha-D-galactose 1-phosphotransferase (EC 2.7.1.6), encoded by Potri.008G102800 or Potri.010G148100. Evidence and GPR from Uniprot or BRENDA

Genes: LOC11427482, Potri.008G102800, Potri.010G148100, Potri.002G077400, Potri.005G183200, Potri.019G034400, Potri.006G233200